A KEGG organism pathway
Organism: Streptococcus suis D9 (serotype 7) (Prokaryotes > Bacteria > Bacilli > Streptococcus) (part 2 of 4)
Genes are placed on KEGG's reference pathway by orthology. The organism may not use every step.

Reaction sequence 18:
Step 3: dTDP-4-oxo-6-deoxy-D-glucose <=> dTDP-4-dehydro-beta-L-rhamnose (R06514, EC 5.1.3.13). Catalysed by dTDP-4-dehydrorhamnose 3,5-epimerase: rmlC (SSUD9_0692).
Step 4: dTDP-4-dehydro-beta-L-rhamnose <=> dTDP-L-rhamnose. dTDP-L-rhamnose + NADP+ <=> dTDP-4-dehydro-beta-L-rhamnose + NADPH + H+ (R02777, EC 1.1.1.133). Catalysed by dTDP-4-dehydrorhamnose reductase: rmlD (SSUD9_0695).

Reaction sequence 19 (genes listed for only part of it):
Step 1: D-Glucose 1-phosphate <=> UDP-glucose. UTP + D-Glucose 1-phosphate <=> Diphosphate + UDP-glucose (R00289, EC 2.7.7.9). Catalysed by UTP--glucose-1-phosphate uridylyltransferase: SSUD9_2062.
Step 2: UDP-glucose <=> Amylose. Reaction R00292. No gene is listed for this step.
Step 3: From the substrate of step 1: D-Glucose 1-phosphate <=> ADP-glucose. ATP + D-Glucose 1-phosphate <=> Diphosphate + ADP-glucose (R00948, EC 2.7.7.27). Catalysed by glucose-1-phosphate adenylyltransferase: glgC (SSUD9_1157), glgC (SSUD9_1158).
Step 4: ADP-glucose <=> Amylose. ADP-glucose + Amylose <=> ADP + Amylose (R02421, EC 2.4.1.21). Catalysed by starch synthase: glgA (SSUD9_1159).
Step 5: Amylose <=> Starch (R02110, EC 2.4.1.18). Catalysed by 1,4-alpha-glucan branching enzyme: glgB (SSUD9_1160).

Reaction sequence 20:
Step 1: 3-Phospho-D-glycerate <=> 3-Phosphonooxypyruvate. 3-Phospho-D-glycerate + NAD+ <=> 3-Phosphonooxypyruvate + NADH + H+ (R01513, EC 1.1.1.95). Catalysed by D-3-phosphoglycerate dehydrogenase / 2-oxoglutarate reductase: SSUD9_0838.
Step 2: 3-Phosphonooxypyruvate <=> O-Phospho-L-serine. O-Phospho-L-serine + 2-Oxoglutarate <=> 3-Phosphonooxypyruvate + L-Glutamate (R04173, EC 2.6.1.52). Catalysed by phosphoserine aminotransferase: serC (SSUD9_0836).
Step 3: O-Phospho-L-serine <=> L-Serine. O-Phospho-L-serine + H2O <=> L-Serine + Orthophosphate (R00582, EC 3.1.3.3). Catalysed by phosphoserine phosphatase: SSUD9_1516.

Reaction sequence 21:
Step 1: Dimethylallyl diphosphate + Isopentenyl diphosphate <=> Geranyl diphosphate. Dimethylallyl diphosphate + Isopentenyl diphosphate <=> Diphosphate + Geranyl diphosphate (R01658, EC 2.5.1.1). Catalysed by geranylgeranyl diphosphate synthase, type II: fps (SSUD9_1662).
Step 2: Geranyl diphosphate + Isopentenyl diphosphate <=> trans,trans-Farnesyl diphosphate. Geranyl diphosphate + Isopentenyl diphosphate <=> Diphosphate + trans,trans-Farnesyl diphosphate (R02003, EC 2.5.1.10). Catalysed by geranylgeranyl diphosphate synthase, type II: fps.
Step 3: trans,trans-Farnesyl diphosphate + Isopentenyl diphosphate <=> Geranylgeranyl diphosphate. trans,trans-Farnesyl diphosphate + Isopentenyl diphosphate <=> Diphosphate + Geranylgeranyl diphosphate (R02061, EC 2.5.1.29). Catalysed by geranylgeranyl diphosphate synthase, type II: fps.

Reaction sequence 22:
Step 1: L-Glutamate <=> L-Glutamyl 5-phosphate. ATP + L-Glutamate <=> ADP + L-Glutamyl 5-phosphate (R00239, EC 2.7.2.11). Catalysed by glutamate 5-kinase: proB (SSUD9_0733).
Step 2: L-Glutamyl 5-phosphate <=> L-Glutamate 5-semialdehyde. L-Glutamate 5-semialdehyde + Orthophosphate + NADP+ <=> L-Glutamyl 5-phosphate + NADPH + H+ (R03313, EC 1.2.1.41). Catalysed by glutamate-5-semialdehyde dehydrogenase: proA (SSUD9_0734).
Step 3: L-Glutamate 5-semialdehyde <=> (S)-1-Pyrroline-5-carboxylate. L-Glutamate 5-semialdehyde <=> (S)-1-Pyrroline-5-carboxylate + H2O (R03314). Non-enzymatic.
Step 4: (S)-1-Pyrroline-5-carboxylate <=> L-Proline. L-Proline + NADP+ <=> (S)-1-Pyrroline-5-carboxylate + NADPH + H+ (R01251, EC 1.5.1.2). Catalysed by pyrroline-5-carboxylate reductase: proC (SSUD9_0735).

Reaction sequence 23:
Step 1: Carbamoyl phosphate + L-Ornithine <=> L-Citrulline. Carbamoyl phosphate + L-Ornithine <=> Orthophosphate + L-Citrulline (R01398, EC 2.1.3.3). Catalysed by ornithine carbamoyltransferase: arcB (SSUD9_0790).
Step 2: L-Citrulline + L-Aspartate <=> N-(L-Arginino)succinate. ATP + L-Citrulline + L-Aspartate <=> AMP + Diphosphate + N-(L-Arginino)succinate (R01954, EC 6.3.4.5). Catalysed by argininosuccinate synthase: SSUD9_2043.
Step 3: N-(L-Arginino)succinate <=> L-Arginine + Fumarate. N-(L-Arginino)succinate <=> Fumarate + L-Arginine (R01086, EC 4.3.2.1). Catalysed by argininosuccinate lyase: argH (SSUD9_2042).

Reaction sequence 24:
Step 1: L-Serine <=> O-Acetyl-L-serine. L-Serine + Acetyl-CoA <=> O-Acetyl-L-serine + CoA (R00586, EC 2.3.1.30). Catalysed by serine O-acetyltransferase: cysE (SSUD9_1948).
Step 2: O-Acetyl-L-serine + Hydrogen sulfide <=> L-Cysteine. O-Acetyl-L-serine + Hydrogen sulfide <=> L-Cysteine + Acetate (R00897, EC 2.5.1.47). Catalysed by cysteine synthase: cysM (SSUD9_0454).

Reaction sequence 25:
Step 1: Acetyl-CoA <=> Acetyl phosphate. Acetyl-CoA + Orthophosphate <=> CoA + Acetyl phosphate (R00230, EC 2.3.1.8). Catalysed by phosphate acetyltransferase: eutD (SSUD9_1236).
Step 2: Acetyl phosphate <=> Acetate. ATP + Acetate <=> ADP + Acetyl phosphate (R00315, EC 2.7.2.1). Catalysed by acetate kinase: ackA (SSUD9_0143).

Reaction sequence 26:
Step 1: Starch <=> D-Glucose 1-phosphate. Starch + Orthophosphate <=> Amylose + D-Glucose 1-phosphate (R02111, EC 2.4.1.1). Catalysed by glycogen phosphorylase: SSUD9_0412, glgP (SSUD9_1455); 4-alpha-glucanotransferase: malM (SSUD9_0411), SSUD9_2137; pullulanase: SSUD9_2143.
Step 2: D-Glucose 1-phosphate <=> D-Glucose 6-phosphate (R08639, EC 5.4.2.2). Catalysed by phosphoglucomutase: SSUD9_0860.

Reaction sequence 27:
Step 1: UDP-N-acetyl-alpha-D-glucosamine <=> UDP-2-acetamido-4-dehydro-2,6-dideoxyglucose. UDP-N-acetyl-alpha-D-glucosamine <=> UDP-2-acetamido-4-dehydro-2,6-dideoxyglucose + H2O (R10266, EC 4.2.1.135). Catalysed by UDP-N-acetylglucosamine 4,6-dehydratase: SSUD9_0745.
Step 2: UDP-2-acetamido-4-dehydro-2,6-dideoxyglucose <=> UDP-2-acetamido-4-amino-2,4,6-trideoxy-D-galactose. UDP-2-acetamido-4-dehydro-2,6-dideoxyglucose + L-Glutamate <=> UDP-2-acetamido-4-amino-2,4,6-trideoxy-D-galactose + 2-Oxoglutarate (R13442, EC 2.6.1.-). Catalysed by UDP-4-amino-4,6-dideoxy-N-acetyl-beta-L-altrosamine / UDP-2-acetamido-4-dehydro-2,6-dideoxyglucose transaminase: SSUD9_0747.

Reaction sequence 28 (genes listed for only part of it):
Step 1: GTP <=> Formamidopyrimidine nucleoside triphosphate. GTP + H2O <=> Formamidopyrimidine nucleoside triphosphate (R00428, EC 3.5.4.16). Catalysed by GTP cyclohydrolase IA: folE (SSUD9_1310).
Step 2: Formamidopyrimidine nucleoside triphosphate <=> 2,5-Diaminopyrimidine nucleoside triphosphate. Formamidopyrimidine nucleoside triphosphate + H2O <=> 2,5-Diaminopyrimidine nucleoside triphosphate + Formate (R05046, EC 3.5.4.16). Catalysed by GTP cyclohydrolase IA: folE.
Step 3: 2,5-Diaminopyrimidine nucleoside triphosphate <=> 2,5-Diamino-6-(5'-triphosphoryl-3',4'-trihydroxy-2'-oxopentyl)-amino-4-oxopyrimidine (R05048, EC 3.5.4.16). Catalysed by GTP cyclohydrolase IA: folE.
Step 4: 2,5-Diamino-6-(5'-triphosphoryl-3',4'-trihydroxy-2'-oxopentyl)-amino-4-oxopyrimidine <=> 7,8-Dihydroneopterin 3'-triphosphate. 7,8-Dihydroneopterin 3'-triphosphate + H2O <=> 2,5-Diamino-6-(5'-triphosphoryl-3',4'-trihydroxy-2'-oxopentyl)-amino-4-oxopyrimidine (R04639, EC 3.5.4.16). Catalysed by GTP cyclohydrolase IA: folE.
Step 5: 7,8-Dihydroneopterin 3'-triphosphate <=> Dihydroneopterin phosphate. Reaction R04638. No gene is listed for this step.
Step 6: Dihydroneopterin phosphate <=> 7,8-Dihydroneopterin. Reaction R04621. No gene is listed for this step.
Step 7: 7,8-Dihydroneopterin <=> 6-(Hydroxymethyl)-7,8-dihydropterin. 7,8-Dihydroneopterin <=> Glycolaldehyde + 6-(Hydroxymethyl)-7,8-dihydropterin (R03504, EC 4.1.2.25). Catalysed by 7,8-dihydroneopterin aldolase/epimerase/oxygenase: folQ (SSUD9_1308).
Step 8: 6-(Hydroxymethyl)-7,8-dihydropterin <=> 6-Hydroxymethyl-7,8-dihydropterin diphosphate. ATP + 6-(Hydroxymethyl)-7,8-dihydropterin <=> AMP + 6-Hydroxymethyl-7,8-dihydropterin diphosphate (R03503, EC 2.7.6.3). Catalysed by 2-amino-4-hydroxy-6-hydroxymethyldihydropteridine diphosphokinase: folK (SSUD9_1307).
Step 9: From the product of step 7: 6-(Hydroxymethyl)-7,8-dihydropterin <=> Dihydropteroate. 6-(Hydroxymethyl)-7,8-dihydropterin + 4-Aminobenzoate <=> Dihydropteroate + H2O (R03066, EC 2.5.1.15). Catalysed by dihydropteroate synthase: SSUD9_1309.
Step 10: From the product of step 8: 6-Hydroxymethyl-7,8-dihydropterin diphosphate <=> Dihydropteroate. 6-Hydroxymethyl-7,8-dihydropterin diphosphate + 4-Aminobenzoate <=> Diphosphate + Dihydropteroate (R03067, EC 2.5.1.15). Catalysed by dihydropteroate synthase: SSUD9_1309.
Step 11: Dihydropteroate <=> Dihydrofolate. ATP + Dihydropteroate + L-Glutamate <=> ADP + Orthophosphate + Dihydrofolate (R02237, EC 6.3.2.12, 6.3.2.17). Catalysed by dihydrofolate synthase / folylpolyglutamate synthase: SSUD9_0059, folC (SSUD9_0145).
Step 12: Dihydrofolate <=> Tetrahydrofolate. Tetrahydrofolate + NAD+ <=> Dihydrofolate + NADH + H+ (R00936, EC 1.5.1.3). Catalysed by dihydrofolate reductase: dyr (SSUD9_0984). Alternatively: Tetrahydrofolate + NADP+ <=> Dihydrofolate + NADPH + H+ (R00939, EC 1.5.1.3). Catalysed by dihydrofolate reductase: dyr.

Reaction sequence 29 (genes listed for only part of it):
Step 1: L-Aspartate <=> 4-Phospho-L-aspartate. Reaction R00480 (SSUD9_1817), as in step 1 of reaction sequence 6.
Step 2: 4-Phospho-L-aspartate <=> L-Aspartate 4-semialdehyde. Reaction R02291 (asd), as in step 2 of reaction sequence 6.
Step 3: L-Aspartate 4-semialdehyde <=> (2S,4S)-4-Hydroxy-2,3,4,5-tetrahydrodipicolinate. L-Aspartate 4-semialdehyde + Pyruvate <=> (2S,4S)-4-Hydroxy-2,3,4,5-tetrahydrodipicolinate + H2O (R10147, EC 4.3.3.7). Catalysed by 4-hydroxy-tetrahydrodipicolinate synthase: SSUD9_0886.
Step 4: (2S,4S)-4-Hydroxy-2,3,4,5-tetrahydrodipicolinate <=> 2,3,4,5-Tetrahydrodipicolinate. 2,3,4,5-Tetrahydrodipicolinate + NAD+ + H2O <=> (2S,4S)-4-Hydroxy-2,3,4,5-tetrahydrodipicolinate + NADH + H+ (R04198, EC 1.17.1.8). Catalysed by 4-hydroxy-tetrahydrodipicolinate reductase: dapB (SSUD9_0976). Alternatively: 2,3,4,5-Tetrahydrodipicolinate + NADP+ + H2O <=> (2S,4S)-4-Hydroxy-2,3,4,5-tetrahydrodipicolinate + NADPH + H+ (R04199, EC 1.17.1.8). Catalysed by 4-hydroxy-tetrahydrodipicolinate reductase: dapB.
Step 5: 2,3,4,5-Tetrahydrodipicolinate <=> N-Acetyl-L-2-amino-6-oxopimelate. Reaction R04364. No gene is listed for this step.
Step 6: N-Acetyl-L-2-amino-6-oxopimelate <=> N6-Acetyl-LL-2,6-diaminoheptanedioate. N6-Acetyl-LL-2,6-diaminoheptanedioate + 2-Oxoglutarate <=> N-Acetyl-L-2-amino-6-oxopimelate + L-Glutamate (R04467, EC 2.6.1.-). Catalysed by aminotransferase: SSUD9_0024.
Step 7: N6-Acetyl-LL-2,6-diaminoheptanedioate <=> LL-2,6-Diaminoheptanedioate. N6-Acetyl-LL-2,6-diaminoheptanedioate + H2O <=> Acetate + LL-2,6-Diaminoheptanedioate (R02733, EC 3.5.1.47). Catalysed by N-acetyldiaminopimelate deacetylase: SSUD9_2065.
Step 8: LL-2,6-Diaminoheptanedioate <=> meso-2,6-Diaminoheptanedioate. Reaction R02735. No gene is listed for this step.
Step 9: meso-2,6-Diaminoheptanedioate <=> L-Lysine. meso-2,6-Diaminoheptanedioate <=> L-Lysine + CO2 (R00451, EC 4.1.1.20). Catalysed by diaminopimelate decarboxylase: SSUD9_1717.

Reaction sequence 30 (genes listed for only part of it):
Step 1: L-Aspartate <=> 4-Phospho-L-aspartate. Reaction R00480 (SSUD9_1817), as in step 1 of reaction sequence 6.
Step 2: 4-Phospho-L-aspartate <=> L-Aspartate 4-semialdehyde. Reaction R02291 (asd), as in step 2 of reaction sequence 6.
Step 3: L-Aspartate 4-semialdehyde <=> (2S,4S)-4-Hydroxy-2,3,4,5-tetrahydrodipicolinate. Reaction R10147 (SSUD9_0886), as in step 3 of reaction sequence 29.
Step 4: (2S,4S)-4-Hydroxy-2,3,4,5-tetrahydrodipicolinate <=> 2,3,4,5-Tetrahydrodipicolinate. Reaction R04198 (dapB), as in step 4 of reaction sequence 29. Alternatively: Reaction R04199 (dapB), as in step 4 of reaction sequence 29.
Step 5: 2,3,4,5-Tetrahydrodipicolinate <=> N-Succinyl-2-L-amino-6-oxoheptanedioate. Succinyl-CoA + 2,3,4,5-Tetrahydrodipicolinate + H2O <=> CoA + N-Succinyl-2-L-amino-6-oxoheptanedioate (R04365, EC 2.3.1.117). Catalysed by 2,3,4,5-tetrahydropyridine-2,6-dicarboxylate N-succinyltransferase: SSUD9_2066.
Step 6: N-Succinyl-2-L-amino-6-oxoheptanedioate <=> N-Succinyl-LL-2,6-diaminoheptanedioate. Reaction R04475. No gene is listed for this step.
Step 7: N-Succinyl-LL-2,6-diaminoheptanedioate <=> LL-2,6-Diaminoheptanedioate. N-Succinyl-LL-2,6-diaminoheptanedioate + H2O <=> Succinate + LL-2,6-Diaminoheptanedioate (R02734, EC 3.5.1.18). Catalysed by succinyl-diaminopimelate desuccinylase: SSUD9_0793, SSUD9_1778.
Step 8: LL-2,6-Diaminoheptanedioate <=> meso-2,6-Diaminoheptanedioate. Reaction R02735. No gene is listed for this step.
Step 9: meso-2,6-Diaminoheptanedioate <=> L-Lysine. Reaction R00451 (SSUD9_1717), as in step 9 of reaction sequence 29.

Reaction sequence 31:
Step 1: L-Glutamine <=> Carbamoyl phosphate. 2 ATP + L-Glutamine + HCO3- + H2O <=> 2 ADP + Orthophosphate + L-Glutamate + Carbamoyl phosphate (R00575, EC 6.3.5.5). Catalysed by carbamoyl-phosphate synthase large subunit: carB (SSUD9_0941); carbamoyl-phosphate synthase small subunit: carA (SSUD9_0940).
Step 2: Carbamoyl phosphate <=> N-Carbamoyl-L-aspartate. Carbamoyl phosphate + L-Aspartate <=> Orthophosphate + N-Carbamoyl-L-aspartate (R01397, EC 2.1.3.2). Catalysed by aspartate carbamoyltransferase catalytic subunit: pyrB (SSUD9_0939).
Step 3: N-Carbamoyl-L-aspartate <=> (S)-Dihydroorotate. (S)-Dihydroorotate + H2O <=> N-Carbamoyl-L-aspartate (R01993, EC 3.5.2.3). Catalysed by dihydroorotase: pyrC (SSUD9_1148).
Step 4: (S)-Dihydroorotate <=> Orotate. (S)-Dihydroorotate + Fumarate <=> Orotate + Succinate (R01867, EC 1.3.98.1). Catalysed by dihydroorotate dehydrogenase (fumarate): SSUD9_0275. Alternatively: (S)-Dihydroorotate + NAD+ <=> Orotate + H+ + NADH (R01869, EC 1.3.1.14). Catalysed by dihydroorotate dehydrogenase electron transfer subunit: pyrK (SSUD9_1155); dihydroorotate dehydrogenase (NAD+) catalytic subunit: SSUD9_1154.
Step 5: Orotate + 5-Phospho-alpha-D-ribose 1-diphosphate <=> Orotidine 5'-phosphate. Orotidine 5'-phosphate + Diphosphate <=> Orotate + 5-Phospho-alpha-D-ribose 1-diphosphate (R01870, EC 2.4.2.10). Catalysed by orotate phosphoribosyltransferase: pyrE (SSUD9_1151).
Step 6: Orotidine 5'-phosphate <=> UMP. Orotidine 5'-phosphate <=> UMP + CO2 (R00965, EC 4.1.1.23). Catalysed by orotidine-5'-phosphate decarboxylase: SSUD9_1153.

Reaction sequence 32 (genes listed for only part of it):
Step 1: Phosphoenolpyruvate + D-Erythrose 4-phosphate <=> 2-Dehydro-3-deoxy-D-arabino-heptonate 7-phosphate. Phosphoenolpyruvate + D-Erythrose 4-phosphate + H2O <=> 2-Dehydro-3-deoxy-D-arabino-heptonate 7-phosphate + Orthophosphate (R01826, EC 2.5.1.54). Catalysed by 3-deoxy-7-phosphoheptulonate synthase: aroF1 (SSUD9_1407), aroF2 (SSUD9_1408).
Step 2: 2-Dehydro-3-deoxy-D-arabino-heptonate 7-phosphate <=> 3-Dehydroquinate. 2-Dehydro-3-deoxy-D-arabino-heptonate 7-phosphate <=> 3-Dehydroquinate + Orthophosphate (R03083, EC 4.2.3.4). Catalysed by 3-dehydroquinate synthase: aroB (SSUD9_1410).
Step 3: 3-Dehydroquinate <=> 3-Dehydroshikimate. 3-Dehydroquinate <=> 3-Dehydroshikimate + H2O (R03084, EC 4.2.1.10). Catalysed by 3-dehydroquinate dehydratase I: aroD (SSUD9_0725).
Step 4: 3-Dehydroshikimate <=> Shikimate. Reaction R02413. No gene is listed for this step.
Step 5: Shikimate <=> Shikimate 3-phosphate. ATP + Shikimate <=> ADP + Shikimate 3-phosphate (R02412, EC 2.7.1.71). Catalysed by shikimate kinase: aroK (SSUD9_0760), aroK (SSUD9_0765).
Step 6: Shikimate 3-phosphate <=> 5-O-(1-Carboxyvinyl)-3-phosphoshikimate. Phosphoenolpyruvate + Shikimate 3-phosphate <=> Orthophosphate + 5-O-(1-Carboxyvinyl)-3-phosphoshikimate (R03460, EC 2.5.1.19). Catalysed by 3-phosphoshikimate 1-carboxyvinyltransferase: aroA (SSUD9_0761), aroA (SSUD9_0764).
Step 7: 5-O-(1-Carboxyvinyl)-3-phosphoshikimate <=> Chorismate. 5-O-(1-Carboxyvinyl)-3-phosphoshikimate <=> Chorismate + Orthophosphate (R01714, EC 4.2.3.5). Catalysed by chorismate synthase: SSUD9_0726.

Reaction sequence 33 (genes listed for only part of it):
Step 1: Acetyl-CoA <=> Acetoacetyl-CoA. 2 Acetyl-CoA <=> CoA + Acetoacetyl-CoA (R00238, EC 2.3.1.9). Catalysed by acetyl-CoA C-acetyltransferase: atoB (SSUD9_1649).
Step 2: Acetoacetyl-CoA + Acetyl-CoA <=> (S)-3-Hydroxy-3-methylglutaryl-CoA. (S)-3-Hydroxy-3-methylglutaryl-CoA + CoA <=> Acetyl-CoA + H2O + Acetoacetyl-CoA (R01978, EC 2.3.3.10). Catalysed by hydroxymethylglutaryl-CoA synthase: SSUD9_1650.
Step 3: (S)-3-Hydroxy-3-methylglutaryl-CoA <=> (R)-Mevalonate. Reaction R02082. No gene is listed for this step.
Step 4: (R)-Mevalonate <=> (R)-5-Phosphomevalonate. ATP + (R)-Mevalonate <=> ADP + (R)-5-Phosphomevalonate (R02245, EC 2.7.1.36). Catalysed by mevalonate kinase: SSUD9_0319.
Step 5: (R)-5-Phosphomevalonate <=> (R)-5-Diphosphomevalonate. ATP + (R)-5-Phosphomevalonate <=> ADP + (R)-5-Diphosphomevalonate (R03245, EC 2.7.4.2). Catalysed by phosphomevalonate kinase: SSUD9_0321.
Step 6: (R)-5-Diphosphomevalonate <=> Isopentenyl diphosphate. ATP + (R)-5-Diphosphomevalonate <=> ADP + Orthophosphate + Isopentenyl diphosphate + CO2 (R01121, EC 4.1.1.33). Catalysed by diphosphomevalonate decarboxylase: mvaD (SSUD9_0320).
Step 7: Isopentenyl diphosphate <=> Dimethylallyl diphosphate (R01123, EC 5.3.3.2). Catalysed by isopentenyl-diphosphate Delta-isomerase: fni (SSUD9_0322).

Reaction sequence 34 (genes listed for only part of it):
Step 1: Malonyl-[acyl-carrier protein] <=> Malonyl-[acp] methyl ester. Reaction R09543. No gene is listed for this step.
Step 2: Malonyl-[acp] methyl ester <=> 3-Ketoglutaryl-[acp] methyl ester. Malonyl-[acp] methyl ester + Malonyl-[acyl-carrier protein] <=> 3-Ketoglutaryl-[acp] methyl ester + CO2 + Acyl-carrier protein (R10115, EC 2.3.1.179). Catalysed by 3-oxoacyl-[acyl-carrier-protein] synthase II: fabF.
Step 3: 3-Ketoglutaryl-[acp] methyl ester <=> 3-Hydroxyglutaryl-[acp] methyl ester. 3-Ketoglutaryl-[acp] methyl ester + NADPH + H+ <=> 3-Hydroxyglutaryl-[acp] methyl ester + NADP+ (R10116, EC 1.1.1.100). Catalysed by 3-oxoacyl-[acyl-carrier protein] reductase: SSUD9_1582, fabG.
Step 4: 3-Hydroxyglutaryl-[acp] methyl ester <=> Enoylglutaryl-[acp] methyl ester. 3-Hydroxyglutaryl-[acp] methyl ester <=> Enoylglutaryl-[acp] methyl ester + H2O (R10117, EC 4.2.1.59). Catalysed by 3-hydroxyacyl-[acyl-carrier-protein] dehydratase: SSUD9_1806.
Step 5: Enoylglutaryl-[acp] methyl ester <=> Glutaryl-[acp] methyl ester. Reaction R10118. No gene is listed for this step.
Step 6: Glutaryl-[acp] methyl ester <=> 3-Ketopimeloyl-[acp] methyl ester. Glutaryl-[acp] methyl ester + Malonyl-[acyl-carrier protein] <=> 3-Ketopimeloyl-[acp] methyl ester + CO2 + Acyl-carrier protein (R10119, EC 2.3.1.179). Catalysed by 3-oxoacyl-[acyl-carrier-protein] synthase II: fabF.
Step 7: 3-Ketopimeloyl-[acp] methyl ester <=> 3-Hydroxypimeloyl-[acp] methyl ester. 3-Ketopimeloyl-[acp] methyl ester + NADPH + H+ <=> 3-Hydroxypimeloyl-[acp] methyl ester + NADP+ (R10120, EC 1.1.1.100). Catalysed by 3-oxoacyl-[acyl-carrier protein] reductase: SSUD9_1582, fabG.
Step 8: 3-Hydroxypimeloyl-[acp] methyl ester <=> Enoylpimeloyl-[acp] methyl ester. 3-Hydroxypimeloyl-[acp] methyl ester <=> Enoylpimeloyl-[acp] methyl ester + H2O (R10121, EC 4.2.1.59). Catalysed by 3-hydroxyacyl-[acyl-carrier-protein] dehydratase: SSUD9_1806.
Step 9: Enoylpimeloyl-[acp] methyl ester <=> Pimeloyl-[acyl-carrier protein] methyl ester. Reaction R10122. No gene is listed for this step.
Step 10: Pimeloyl-[acyl-carrier protein] methyl ester <=> Pimeloyl-[acyl-carrier protein]. Reaction R09725. No gene is listed for this step.

Reaction sequence 35 (genes listed for only part of it):
Step 1: D-Glucuronate <=> D-Fructuronate (R01482, EC 5.3.1.12). Catalysed by glucuronate isomerase: uxaC (SSUD9_1324).
Step 2: D-Fructuronate <=> D-Mannonate. Reaction R02454. No gene is listed for this step.
Step 3: D-Mannonate <=> 2-Dehydro-3-deoxy-D-gluconate. D-Mannonate <=> 2-Dehydro-3-deoxy-D-gluconate + H2O (R05606, EC 4.2.1.8). Catalysed by mannonate dehydratase: uxuA (SSUD9_1323).
Step 4: 2-Dehydro-3-deoxy-D-gluconate <=> 2-Dehydro-3-deoxy-6-phospho-D-gluconate. ATP + 2-Dehydro-3-deoxy-D-gluconate <=> ADP + 2-Dehydro-3-deoxy-6-phospho-D-gluconate (R01541, EC 2.7.1.45). Catalysed by 2-dehydro-3-deoxygluconokinase: SSUD9_1328, SSUD9_1379.
Step 5: 2-Dehydro-3-deoxy-6-phospho-D-gluconate <=> Pyruvate + D-Glyceraldehyde 3-phosphate. 2-Dehydro-3-deoxy-6-phospho-D-gluconate <=> D-Glyceraldehyde 3-phosphate + Pyruvate (R05605, EC 4.1.2.14). Catalysed by 2-dehydro-3-deoxyphosphogluconate aldolase / (4S)-4-hydroxy-2-oxoglutarate aldolase: SSUD9_1325, SSUD9_1378.

Reaction sequence 36 (genes listed for only part of it):
Step 1: AMP <=> IMP. Reaction R00181. No gene is listed for this step.
Step 2: IMP <=> Inosine. IMP + H2O <=> Inosine + Orthophosphate (R01126, EC 3.1.3.5). Catalysed by 5'-nucleotidase: SSUD9_1529; 2',3'-cyclic-nucleotide 2'-phosphodiesterase / 3'-nucleotidase / 5'-nucleotidase: sntC (SSUD9_1147); 5'-nucleotidase / UDP-sugar diphosphatase: SSUD9_2121.
Step 3: From the substrate of step 1: AMP <=> Adenosine. AMP + H2O <=> Adenosine + Orthophosphate (R00183, EC 3.1.3.5). Catalysed by 5'-nucleotidase: SSUD9_1529; 2',3'-cyclic-nucleotide 2'-phosphodiesterase / 3'-nucleotidase / 5'-nucleotidase: sntC; 5'-nucleotidase / UDP-sugar diphosphatase: SSUD9_2121.
Step 4: Adenosine <=> Inosine. Adenosine + H2O <=> Inosine + Ammonia (R01560, EC 3.5.4.4). Catalysed by adenosine deaminase: SSUD9_1435.
Step 5: Inosine <=> Hypoxanthine. Inosine + Orthophosphate <=> Hypoxanthine + alpha-D-Ribose 1-phosphate (R01863, EC 2.4.2.1). Catalysed by purine-nucleoside phosphorylase: SSUD9_1457; purine-nucleoside phosphorylase: deoD (SSUD9_1456).
Step 6: Hypoxanthine <=> Xanthine. Reaction R01768 or R01769. No gene is listed for this step.
Step 7: Xanthine <=> Urate. Reaction R02103 or R02107. No gene is listed for this step.

Reaction sequence 37:
Step 1: Chorismate <=> Prephenate (R01715, EC 5.4.99.5). Catalysed by chorismate mutase: SSUD9_1527.
Step 2: Prephenate <=> Phenylpyruvate. Prephenate <=> Phenylpyruvate + H2O + CO2 (R01373, EC 4.2.1.51). Catalysed by prephenate dehydratase: SSUD9_0759, SSUD9_0766.
Step 3: Phenylpyruvate <=> L-Phenylalanine. L-Phenylalanine + 2-Oxoglutarate <=> Phenylpyruvate + L-Glutamate (R00694, EC 2.6.1.9). Catalysed by histidinol-phosphate aminotransferase: hisC (SSUD9_0970).

Reaction sequence 38:
Step 1: Chorismate <=> Prephenate. Reaction R01715 (SSUD9_1527), as in step 1 of reaction sequence 37.
Step 2: Prephenate <=> 3-(4-Hydroxyphenyl)pyruvate. Prephenate + NAD+ <=> 3-(4-Hydroxyphenyl)pyruvate + CO2 + NADH + H+ (R01728, EC 1.3.1.12). Catalysed by prephenate dehydrogenase: tyrA (SSUD9_0727).
Step 3: 3-(4-Hydroxyphenyl)pyruvate <=> L-Tyrosine. L-Tyrosine + 2-Oxoglutarate <=> 3-(4-Hydroxyphenyl)pyruvate + L-Glutamate (R00734, EC 2.6.1.9). Catalysed by histidinol-phosphate aminotransferase: hisC.

Reaction sequence 39 (genes listed for only part of it):
Step 1: Pantothenate <=> D-4'-Phosphopantothenate. ATP + Pantothenate <=> ADP + D-4'-Phosphopantothenate (R03018, EC 2.7.1.33). Catalysed by type I pantothenate kinase: coaA (SSUD9_1263).
Step 2: D-4'-Phosphopantothenate <=> (R)-4'-Phosphopantothenoyl-L-cysteine. Reaction R04230 or R04231. No gene is listed for this step.
Step 3: (R)-4'-Phosphopantothenoyl-L-cysteine <=> Pantetheine 4'-phosphate. Reaction R03269. No gene is listed for this step.
Step 4: Pantetheine 4'-phosphate <=> Dephospho-CoA. ATP + Pantetheine 4'-phosphate <=> Diphosphate + Dephospho-CoA (R03035, EC 2.7.7.3). Catalysed by pantetheine-phosphate adenylyltransferase: coaD (SSUD9_1687), SSUD9_1994.
Step 5: Dephospho-CoA <=> CoA. ATP + Dephospho-CoA <=> ADP + CoA (R00130, EC 2.7.1.24). Catalysed by dephospho-CoA kinase: coaE (SSUD9_0589).

Reaction sequence 40 (genes listed for only part of it):
Step 1: 3-Methyl-2-oxobutanoic acid + Acetyl-CoA <=> alpha-Isopropylmalate. alpha-Isopropylmalate + CoA <=> Acetyl-CoA + 3-Methyl-2-oxobutanoic acid + H2O (R01213, EC 2.3.3.13). Catalysed by 2-isopropylmalate synthase: leuA (SSUD9_1967).
Step 2: alpha-Isopropylmalate => (2R,3S)-3-Isopropylmalate. alpha-Isopropylmalate <=> 2-Isopropylmaleate + H2O (R03968, EC 4.2.1.33). Catalysed by 3-isopropylmalate/(R)-2-methylmalate dehydratase large subunit: leuC (SSUD9_1964); 3-isopropylmalate/(R)-2-methylmalate dehydratase small subunit: leuD (SSUD9_1963). Then: (2R,3S)-3-Isopropylmalate <=> 2-Isopropylmaleate + H2O (R04001, EC 4.2.1.33). Catalysed by 3-isopropylmalate/(R)-2-methylmalate dehydratase large subunit: leuC; 3-isopropylmalate/(R)-2-methylmalate dehydratase small subunit: leuD.
Step 3: (2R,3S)-3-Isopropylmalate <=> 4-Methyl-2-oxopentanoate. Reaction R04426 then R01652. No gene is listed for this step.

Reaction sequence 41 (genes listed for only part of it):
Step 1: L-Methionine <=> S-Adenosyl-L-methionine. Orthophosphate + Diphosphate + S-Adenosyl-L-methionine <=> ATP + L-Methionine + H2O (R00177, EC 2.5.1.6). Catalysed by S-adenosylmethionine synthetase: SSUD9_1629.
Step 2: S-Adenosyl-L-methionine <=> S-Adenosyl-L-homocysteine. S-Adenosyl-L-methionine + DNA cytosine <=> S-Adenosyl-L-homocysteine + 5-Methylcytosine in DNA (R04858, EC 2.1.1.37). Catalysed by DNA (cytosine-5)-methyltransferase 1: SSUD9_1083.
Step 3: S-Adenosyl-L-homocysteine <=> L-Homocysteine. Reaction R00192. No gene is listed for this step.
Step 4: L-Serine + L-Homocysteine <=> L-Cystathionine. Reaction R01290. No gene is listed for this step.

Reaction sequence 42:
Step 1: L-Glutamate <=> gamma-L-Glutamyl-L-cysteine. ATP + L-Glutamate + L-Cysteine <=> ADP + Orthophosphate + gamma-L-Glutamyl-L-cysteine (R00894, EC 6.3.2.2). Catalysed by glutamate---cysteine ligase: gshA (SSUD9_1986).
Step 2: gamma-L-Glutamyl-L-cysteine <=> Glutathione. ATP + gamma-L-Glutamyl-L-cysteine + Glycine <=> ADP + Orthophosphate + Glutathione (R00497, EC 6.3.2.3). Catalysed by glutamate---cysteine ligase / glutathione synthase: gshA.

Reaction sequence 43 (genes listed for only part of it):
Step 1: GMP <=> Guanosine. GMP + H2O <=> Guanosine + Orthophosphate (R01227, EC 3.1.3.5). Catalysed by 5'-nucleotidase: SSUD9_1529; 2',3'-cyclic-nucleotide 2'-phosphodiesterase / 3'-nucleotidase / 5'-nucleotidase: sntC; 5'-nucleotidase / UDP-sugar diphosphatase: SSUD9_2121.
Step 2: Guanosine <=> Guanine. Guanosine + Orthophosphate <=> Guanine + alpha-D-Ribose 1-phosphate (R02147, EC 2.4.2.1). Catalysed by purine-nucleoside phosphorylase: SSUD9_1457; purine-nucleoside phosphorylase: deoD.
Step 3: Guanine <=> Xanthine. Reaction R01676. No gene is listed for this step.
Step 4: Xanthine <=> Urate. Reaction R02103 or R02107. No gene is listed for this step.

Further reactions:
  3-Oxohexanoyl-CoA <=> Butanoyl-CoA + Acetyl-CoA. Acetyl-CoA + Butanoyl-CoA <=> CoA + 3-Oxohexanoyl-CoA (R01177, EC 2.3.1.9). Catalysed by acetyl-CoA C-acetyltransferase: atoB.
  3-Oxopropanoate <=> 3-Hydroxypropanoate. 3-Hydroxypropanoate + NADP+ <=> 3-Oxopropanoate + NADPH + H+ (R09289, EC 1.1.1.-). Catalysed by 3-hydroxy acid dehydrogenase / malonic semialdehyde reductase: SSUD9_1001.
  2-Hydroxymuconate <=> gamma-Oxalocrotonate (R03966, EC 5.3.2.6). Catalysed by 4-oxalocrotonate tautomerase: SSUD9_0990.
  Acetaldehyde <=> Acetyl-CoA. Acetaldehyde + CoA + NAD+ <=> Acetyl-CoA + NADH + H+ (R00228, EC 1.2.1.10). Catalysed by acetaldehyde dehydrogenase / alcohol dehydrogenase: SSUD9_0306.
  2-Hydroxy-5-methyl-cis,cis-muconate <=> 2-Oxo-5-methyl-cis-muconate (R05389, EC 5.3.2.6). Catalysed by 4-oxalocrotonate tautomerase: SSUD9_0990.
  Phosphoenolpyruvate <=> Oxaloacetate. Orthophosphate + Oxaloacetate <=> H2O + Phosphoenolpyruvate + CO2 (R00345, EC 4.1.1.31). Catalysed by phosphoenolpyruvate carboxylase: ppc (SSUD9_0553).
  2-Oxoglutarate <=> L-Glutamate. L-Glutamate + NADP+ + H2O <=> 2-Oxoglutarate + Ammonia + NADPH + H+ (R00248, EC 1.4.1.4). Catalysed by glutamate dehydrogenase (NADP+): gdh (SSUD9_0274).
  D-Erythrose 4-phosphate + Glycerone phosphate <=> Sedoheptulose 1,7-bisphosphate. Sedoheptulose 1,7-bisphosphate <=> Glycerone phosphate + D-Erythrose 4-phosphate (R01829, EC 4.1.2.13). Catalysed by fructose-bisphosphate aldolase, class II: SSUD9_0366.
  3-(Imidazol-4-yl)-2-oxopropyl phosphate <=> L-Histidinol phosphate. L-Histidinol phosphate + 2-Oxoglutarate <=> 3-(Imidazol-4-yl)-2-oxopropyl phosphate + L-Glutamate (R03243, EC 2.6.1.9). Catalysed by histidinol-phosphate aminotransferase: hisC.
  D-Glycerate <=> 2-Phospho-D-glycerate. D-Glycerate + ATP <=> 2-Phospho-D-glycerate + ADP (R08572, EC 2.7.1.165). Catalysed by glycerate 2-kinase: SSUD9_1514.
  L-Glutamate <=> L-Glutamyl-tRNA(Glu). tRNA(Glu) + L-Glutamate + ATP <=> L-Glutamyl-tRNA(Glu) + Diphosphate + AMP (R05578, EC 6.1.1.24). Catalysed by nondiscriminating glutamyl-tRNA synthetase: gltX (SSUD9_2048).
  2-Phosphoglycolate <=> Glycolate. 2-Phosphoglycolate + H2O <=> Glycolate + Orthophosphate (R01334, EC 3.1.3.18). Catalysed by phosphoglycolate phosphatase: SSUD9_1515.
  Glycine <=> Ammonia. Glycine + Tetrahydrofolate + NAD+ <=> 5,10-Methylenetetrahydrofolate + Ammonia + CO2 + NADH + H+ (R01221, EC 1.4.1.27). Catalysed by dihydrolipoyl dehydrogenase: acoL (SSUD9_1863).
  Uridine <=> alpha-D-Ribose 1-phosphate. Uridine + Orthophosphate <=> Uracil + alpha-D-Ribose 1-phosphate (R01876, EC 2.4.2.2). Catalysed by pyrimidine-nucleoside phosphorylase: deoA (SSUD9_1261).
  D-Ribulose 1-phosphate <=> Glycerone phosphate. D-Ribulose 1-phosphate <=> Glycerone phosphate + Glycolaldehyde (R12696, EC 4.1.2.17). Catalysed by L-fuculose-phosphate aldolase: SSUD9_1204.
  5-Amino-6-(5'-phospho-D-ribitylamino)uracil <=> 5-Amino-6-(1-D-ribitylamino)uracil. 5-Amino-6-(5'-phospho-D-ribitylamino)uracil + H2O <=> 5-Amino-6-(1-D-ribitylamino)uracil + Orthophosphate (R07280, EC 3.1.3.104). Catalysed by 5-amino-6-(5-phospho-D-ribitylamino)uracil phosphatase: SSUD9_1784.
  Riboflavin <=> FMN. ATP + Riboflavin <=> ADP + FMN (R00549, EC 2.7.1.26). Catalysed by riboflavin kinase / FMN adenylyltransferase: SSUD9_1283.
  FMN <=> FAD. ATP + FMN <=> Diphosphate + FAD (R00161, EC 2.7.7.2). Catalysed by riboflavin kinase / FMN adenylyltransferase: SSUD9_1283.
  Adenylyl-[sulfur-carrier protein] <=> Thiocarboxy-[sulfur-carrier protein]. [Enzyme]-S-sulfanylcysteine + Adenylyl-[sulfur-carrier protein] + Reduced acceptor <=> AMP + Thiocarboxy-[sulfur-carrier protein] + [Enzyme]-cysteine + Acceptor (R07461, EC 2.8.1.4). Catalysed by tRNA uracil 4-sulfurtransferase: thiI (SSUD9_0928).
  UDP-glucose <=> UDP-glucuronate. UDP-glucose + H2O + 2 NAD+ <=> UDP-glucuronate + 2 NADH + 2 H+ (R00286, EC 1.1.1.22). Catalysed by UDPglucose 6-dehydrogenase: SSUD9_0753.
  beta-D-Glucuronoside <=> D-Glucuronate. H2O + beta-D-Glucuronoside <=> D-Glucuronate + Alcohol (R01478, EC 3.2.1.31). Catalysed by beta-glucuronidase: uidA (SSUD9_1327).
  (GlcA)2 (GlcNAc)1 (S)1 <=> (GlcA)1 (GlcNAc)1 (S)1. G13040 + H2O <=> G09660 + D-Glucuronate (R07818, EC 3.2.1.31). Catalysed by beta-glucuronidase: uidA.
  Nicotinate D-ribonucleotide <=> Deamino-NAD+. ATP + Nicotinate D-ribonucleotide <=> Diphosphate + Deamino-NAD+ (R03005, EC 2.7.7.18). Catalysed by nicotinate-nucleotide adenylyltransferase: SSUD9_0396.
  Deamino-NAD+ <=> NAD+. ATP + Deamino-NAD+ + Ammonia <=> AMP + Diphosphate + NAD+ (R00189, EC 6.3.1.5). Catalysed by NAD+ synthase: nadE (SSUD9_1681).
  Oxaloacetate + Propanoyl-CoA <=> 2-Methylcitrate. 2-Methylcitrate + CoA <=> Propanoyl-CoA + Oxaloacetate + H2O (R00931, EC 2.3.3.5). Catalysed by 2-methylcitrate synthase: citZ.
  (Z)-But-2-ene-1,2,3-tricarboxylate <=> (2S,3R)-3-Hydroxybutane-1,2,3-tricarboxylate. (2S,3R)-3-Hydroxybutane-1,2,3-tricarboxylate <=> (Z)-But-2-ene-1,2,3-tricarboxylate + H2O (R04425, EC 4.2.1.99). Catalysed by aconitate hydratase A / 2-methylisocitrate dehydratase: acnA.
  L-Leucine <=> 4-Methyl-2-oxopentanoate. L-Leucine + 2-Oxoglutarate <=> 4-Methyl-2-oxopentanoate + L-Glutamate (R01090, EC 2.6.1.42). Catalysed by branched-chain amino acid aminotransferase: SSUD9_0921.
  Enzyme N6-(dihydrolipoyl)lysine <=> Enzyme N6-(lipoyl)lysine. Enzyme N6-(dihydrolipoyl)lysine + NAD+ <=> Enzyme N6-(lipoyl)lysine + NADH + H+ (R07618, EC 1.8.1.4). Catalysed by dihydrolipoyl dehydrogenase: acoL.

This pathway is Metabolic pathways - Streptococcus suis D9 (serotype 7).
KEGG pathway ssq01100
